iEco1288_CFT073 (cslavenc/allofbiologyateth): Alternate Carbon Metabolism
Organism: an organism or community that the file does not name
163 reactions and 143 genes.

1. 2-dehydro-D-gluconate reductase (NADH)
   H+ + 2-Dehydro-D-gluconate + NADH => D-Gluconate + NAD+  (cytosol)
   Genes: c4372

2. 5-dehydro-D-gluconate reductase, EC 1.1.1.69
   NADPH + H+ + 5-Dehydro-D-gluconate <=> NADP+ + D-Gluconate  (cytosol)
   Genes: (c5367) or (c0321)

3. gluconokinase, EC 2.7.1.12
   D-Gluconate + ATP => 6-Phospho-D-gluconate + H+ + ADP  (cytosol)
   Genes: (c5369) or (c4225)

4. 2-dehydro-D-gluconate reductase (NADPH), EC 1.1.1.215
   NADPH + H+ + 2-Dehydro-D-gluconate => NADP+ + D-Gluconate  (cytosol)
   Genes: c4372

5. arabinose-5-phosphate isomerase, EC 5.3.1.13
   D-Ribulose 5-phosphate <=> D-Arabinose 5-phosphate  (cytosol)
   Genes: (c3262) or (c3957)

6. alpha-amylase
   1,4-alpha-D-glucan => Maltohexaose  (cytosol)
   Genes: c2342

7. Amylomaltase (maltohexaose), EC 2.4.1.25
   Maltohexaose + Maltose => D-Glucose + Maltoheptaose  (cytosol)
   Genes: c4193

8. D-glucose O-acetyltransferase, EC 2.3.1.79
   Acetyl-CoA + D-Glucose <=> CoA + 6-Acetyl-D-glucose  (cytosol)
   Genes: c0577

9. xylose isomerase, EC 5.3.1.5
   D-Glucose <=> D-Fructose  (cytosol)
   Genes: c4385

10. hexokinase (D-fructose:ATP), EC 2.7.1.1
   D-Fructose + ATP => H+ + ADP + D-Fructose 6-phosphate  (cytosol)
   Genes: c0503

11. Allulose 6-phosphate epimerase
   Allulose 6-phosphate <=> D-Fructose 6-phosphate  (cytosol)
   Genes: c5091

12. D-fructose 6-phosphate phosphatase
   D-Fructose 6-phosphate + H2O => D-Fructose + Phosphate  (cytosol)
   Genes: c0907

13. mannitol-1-phosphate 5-dehydrogenase, EC 1.1.1.17
   D-Mannitol 1-phosphate + NAD+ <=> H+ + D-Fructose 6-phosphate + NADH  (cytosol)
   Genes: c4417

14. mannose-6-phosphate isomerase, EC 5.3.1.8
   D-Mannose 6-phosphate <=> D-Fructose 6-phosphate  (cytosol)
   Genes: c2005

15. sorbitol-6-phosphate dehydrogenase, EC 1.1.1.140
   D-Sorbitol 6-phosphate + NAD+ <=> H+ + D-Fructose 6-phosphate + NADH  (cytosol)
   Genes: c3259

16. Maltodextrin glucosidase (maltoheptaose)
   Maltoheptaose + H2O => Maltohexaose + D-Glucose  (cytosol)
   Genes: c0513

17. Maltodextrin glucosidase (maltohexaose)
   Maltohexaose + H2O => D-Glucose + Maltopentaose  (cytosol)
   Genes: c0513

18. Amylomaltase (maltopentaose), EC 2.4.1.25
   Maltose + Maltopentaose => Maltohexaose + D-Glucose  (cytosol)
   Genes: c4193

19. Maltodextrin phosphorylase (maltohexaose)
   Maltohexaose + Phosphate <=> Maltopentaose + D-Glucose 1-phosphate  (cytosol)
   Genes: c4194

20. Maltodextrin phosphorylase (maltopentaose)
   Phosphate + Maltopentaose <=> D-Glucose 1-phosphate + Maltotetraose  (cytosol)
   Genes: c4194

21. Maltodextrin phosphorylase (maltoheptaose)
   Phosphate + Maltoheptaose <=> D-Glucose 1-phosphate + Maltohexaose  (cytosol)
   Genes: c4194

22. phosphoglucomutase, EC 5.4.2.2
   D-Glucose 1-phosphate <=> D-Glucose 6-phosphate  (cytosol)
   Genes: (c3247) or (c0775) or (c1789)

23. alpha,alpha-trehalose-phosphate synthase (UDP-forming), EC 2.4.1.15
   D-Glucose 6-phosphate + UDPglucose => alpha,alpha'-Trehalose 6-phosphate + UDP + H+  (cytosol)
   Genes: c2310

24. trehalose-6-phosphate hydrolase, EC 3.2.1.93
   alpha,alpha'-Trehalose 6-phosphate + H2O => D-Glucose + D-Glucose 6-phosphate  (cytosol)
   Genes: c5338

25. trehalose-phosphatase, EC 3.1.3.12
   alpha,alpha'-Trehalose 6-phosphate + H2O => Phosphate + Trehalose  (cytosol)
   Genes: c2311

26. alpha,alpha-trehalase, EC 3.2.1.28
   Trehalose + H2O => 2 D-Glucose  (cytosol)
   Genes: c4330

27. UDPglucose--hexose-1-phosphate uridylyltransferase, EC 2.7.7.12
   UDPglucose + alpha-D-Galactose 1-phosphate <=> D-Glucose 1-phosphate + UDPgalactose  (cytosol)
   Genes: c0834

28. UDPglucose 4-epimerase, EC 5.1.3.2
   UDPglucose <=> UDPgalactose  (cytosol)
   Genes: (c0835) or (c2560)

29. Amylomaltase (maltotetraose), EC 2.4.1.25
   Maltotetraose + Maltose => D-Glucose + Maltopentaose  (cytosol)
   Genes: c4193

30. Maltodextrin glucosidase (maltopentaose)
   H2O + Maltopentaose => D-Glucose + Maltotetraose  (cytosol)
   Genes: c0513

31. Maltodextrin glucosidase (maltotetraose)
   Maltotetraose + H2O => D-Glucose + Maltotriose  (cytosol)
   Genes: c0513

32. Amylomaltase (maltotriose), EC 2.4.1.25
   Maltotriose + Maltose => D-Glucose + Maltotetraose  (cytosol)
   Genes: c4193

33. Maltodextrin glucosidase (maltotriose)
   H2O + Maltotriose => D-Glucose + Maltose  (cytosol)
   Genes: c0513

34. maltose O-acetyltransferase, EC 2.3.1.79
   Acetyl-CoA + Maltose <=> Acetyl-maltose + CoA  (cytosol)
   Genes: c0577

35. alpha-amylase (periplasm)
   1,4-alpha-D-glucan => Maltohexaose  (periplasm)
   Genes: c4392

36. Arbutin 6-phosphate glucohydrolase, EC 3.2.1.86
   Arbutin 6-phosphate + H2O => Hydroquinone + D-Glucose 6-phosphate  (cytosol)
   Genes: c3482

37. N-acetylmuramate 6-phosphate hydrolase
   N-acetylmuramate 6-phosphate + H2O => N-Acetyl-D-glucosamine 6-phosphate + D-Lactate  (cytosol)
   Genes: NONE

38. N-acetylglucosamine-6-phosphate deacetylase, EC 3.5.1.25
   H2O + N-Acetyl-D-glucosamine 6-phosphate => Acetate + D-Glucosamine 6-phosphate  (cytosol)
   Genes: c0752

39. Putative propionate CoA-transferase
   Acetyl-CoA + Propionate (n-C3:0) <=> Acetate + Propanoyl-CoA  (cytosol)
   Genes: c5024

40. 2-methylcitrate synthase, EC 4.1.3.31
   Oxaloacetate + H2O + Propanoyl-CoA => H+ + 2-Methylcitrate + CoA  (cytosol)
   Genes: c0452

41. 2-methylcitrate dehydratase, EC 4.2.1.79
   2-Methylcitrate => cis-2-Methylaconitate + H2O  (cytosol)
   Genes: c0453

42. 2-methylisocitrate dehydratase, EC 4.2.1.99
   cis-2-Methylaconitate + H2O => methylisocitrate  (cytosol)
   Genes: c0147

43. methylisocitrate lyase, EC 4.1.3.30
   methylisocitrate <=> Pyruvate + Succinate  (cytosol)
   Genes: c0451

44. 2-dehydro-3-deoxy-6-phosphogalactonate aldolase, EC 4.1.2.21
   2-Dehydro-3-deoxy-D-galactonate 6-phosphate <=> Pyruvate + Glyceraldehyde 3-phosphate  (cytosol)
   Genes: NONE

45. Tagatose-bisphosphate aldolase, EC 4.1.2.40
   D-Tagatose 1,6-biphosphate <=> Dihydroxyacetone phosphate + Glyceraldehyde 3-phosphate  (cytosol)
   Genes: (c3887 and c3894) or (c2620 and c4018)

46. L-fuculose 1-phosphate aldolase, EC 4.1.2.17
   L-Fuculose 1-phosphate <=> Dihydroxyacetone phosphate + L-Lactaldehyde  (cytosol)
   Genes: (c3368) or (c3299)

47. glycerol-3-phosphate dehydrogenase (NADP), EC 1.1.1.94
   Glycerol 3-phosphate + NADP+ <=> NADPH + Dihydroxyacetone phosphate + H+  (cytosol)
   Genes: c4430

48. Rhamnulose-1-phosphate aldolase, EC 4.1.2.19
   L-Rhamnulose 1-phosphate <=> Dihydroxyacetone phosphate + L-Lactaldehyde  (cytosol)
   Genes: c4851

49. lactaldehyde dehydrogenase, EC 1.2.1.21
   L-Lactaldehyde + H2O + NAD+ => NADH + 2 H+ + L-Lactate  (cytosol)
   Genes: c1842

50. lacaldehyde reductase (S-propane-1,2-diol forming), EC 1.1.1.77
   H+ + L-Lactaldehyde + NADH <=> (S)-Propane-1,2-diol + NAD+  (cytosol)
   Genes: c3367

51. Phosphate acetyltransferase
   Phosphate + Propanoyl-CoA => Propanoyl phosphate + CoA  (cytosol)
   Genes: c2840

52. Propionate kinase, EC 2.7.2.1
   Propanoyl phosphate + ADP <=> Propionate (n-C3:0) + ATP  (cytosol)
   Genes: c3873

53. acetate-CoA ligase (ADP-forming), EC 6.2.1.13
   Propionate (n-C3:0) + CoA + ATP => ADP + Phosphate + Propanoyl-CoA  (cytosol)
   Genes: c0454

54. glucosamine-6-phosphate deaminase, EC 3.5.99.6
   D-Glucosamine 6-phosphate + H2O => Ammonium + D-Fructose 6-phosphate  (cytosol)
   Genes: c0753

55. N-acetylmannosamine 6-phosphate epimerase
   N-Acetyl-D-mannosamine 6-phosphate <=> N-Acetyl-D-glucosamine 6-phosphate  (cytosol)
   Genes: c3977

56. N-Acetylneuraminate lyase, EC 4.1.3.3
   N-Acetylneuraminate => Pyruvate + N-Acetyl-D-mannosamine  (cytosol)
   Genes: c3979

57. N-acetyl-D-mannosamine kinase, EC 2.7.1.60
   N-Acetyl-D-mannosamine + ATP => N-Acetyl-D-mannosamine 6-phosphate + H+ + ADP  (cytosol)
   Genes: c3976

58. adenosine hydrolase, EC 3.2.2.8
   Adenosine + H2O => D-Ribose + Adenine  (cytosol)
   Genes: NONE

59. ribokinase, EC 2.7.1.15
   D-Ribose + ATP => alpha-D-Ribose 5-phosphate + H+ + ADP  (cytosol)
   Genes: (c4680) or (c0331)

60. phosphopentomutase, EC 5.4.2.7
   alpha-D-Ribose 1-phosphate <=> alpha-D-Ribose 5-phosphate  (cytosol)
   Genes: (c5467) or (c4150)

61. ribose 5-phosphate phosphatase
   alpha-D-Ribose 5-phosphate + H2O => D-Ribose + Phosphate  (cytosol)
   Genes: (c0907) or (c4619)

62. alcohol dehydrogenase (glycerol), EC 1.1.1.1
   D-Glyceraldehyde + H+ + NADH <=> Glycerol + NAD+  (cytosol)
   Genes: c0465

63. Glycerol dehydrogenase, EC 1.1.1.6
   Glycerol + NAD+ => Dihydroxyacetone + H+ + NADH  (cytosol)
   Genes: c4904

64. Dihydroxyacetone phosphotransferase
   Dihydroxyacetone + Phosphoenolpyruvate => Dihydroxyacetone phosphate + Pyruvate  (cytosol)
   Genes: c1656 and c1657 and c1658 and c2950 and spontaneous

65. glycerol kinase, EC 2.7.1.30
   Glycerol + ATP => H+ + Glycerol 3-phosphate + ADP  (cytosol)
   Genes: c4878

66. glycerol-3-phosphatase
   Glycerol 3-phosphate + H2O => Glycerol + Phosphate  (cytosol)
   Genes: c0907

67. aldehyde dehydrogenase (propanal, NADP)
   Propanal + NADP+ + H2O => NADPH + 2 H+ + Propionate (n-C3:0)  (cytosol)
   Genes: c4408

68. aldehyde dehydrogenase (butanal, NAD)
   H2O + Butanal + NAD+ => Butyrate (n-C4:0) + 2 H+ + NADH  (cytosol)
   Genes: NONE

69. Acetyl-CoA:butyrate-CoA transferase, EC 2.8.3.8
   Acetyl-CoA + Butyrate (n-C4:0) => Acetate + Butanoyl-CoA  (cytosol)
   Genes: c2764 and c2765

70. Allose kinase
   D-Allose + ATP => D-Allose 6-phosphate + H+ + ADP  (cytosol)
   Genes: c5090

71. Allose 6-phosphate isomerase
   D-Allose 6-phosphate <=> Allulose 6-phosphate  (cytosol)
   Genes: c5096

72. allantoate amidohydrolase, EC 3.5.3.9
   Allantoate + 2 H+ + 2 H2O => (-)-Ureidoglycolate + CO2 + 2 Ammonium  (cytosol)
   Genes: c0630

73. ureidoglycolate dehydrogenase, EC 1.1.1.154
   NAD+ + (-)-Ureidoglycolate => H+ + Oxalureate + NADH  (cytosol)
   Genes: (c0631) or (c3753)

74. altronate hydrolase, EC 4.2.1.7
   D-Altronate => 2-Dehydro-3-deoxy-D-gluconate + H2O  (cytosol)
   Genes: c3849

75. 2-dehydro-3-deoxygluconokinase, EC 2.7.1.45
   2-Dehydro-3-deoxy-D-gluconate + ATP => 2-Dehydro-3-deoxy-D-gluconate 6-phosphate + H+ + ADP  (cytosol)
   Genes: c4337

76. L-arabinose isomerase, EC 5.3.1.4
   L-Arabinose <=> L-Ribulose  (cytosol)
   Genes: c0074

77. L-ribulokinase (L-ribulose), EC 2.7.1.16
   L-Ribulose + ATP => L-Ribulose 5-phosphate + H+ + ADP  (cytosol)
   Genes: c0075

78. L-ribulose-phosphate 4-epimerase, EC 5.1.3.4
   L-Ribulose 5-phosphate <=> D-Xylulose 5-phosphate  (cytosol)
   Genes: (c4406) or (c5288) or (c4406)

79. L-ascorbate 6-phosphate lactonase
   L-ascorbate-6-phosphate + H2O => H+ + 3-keto-L-gulonate-6-phosphate  (cytosol)
   Genes: c5280

80. 3-keto-L-gulonate 6-phosphate decarboxylase
   H+ + 3-keto-L-gulonate-6-phosphate => L-Xylulose 5-phosphate + CO2  (cytosol)
   Genes: (c5285) or (c4404)

81. L-xylulose 5-phosphate 3-epimerase
   L-Xylulose 5-phosphate => L-Ribulose 5-phosphate  (cytosol)
   Genes: (c5287) or (c4405)

82. Cytidine hydrolase, EC 3.2.2.8
   Cytidine + H2O => D-Ribose + Cytosine  (cytosol)
   Genes: (c2696) or (c0735)

83. 2,3-diaminopropionate amonnia lyase, EC 4.3.1.15
   2,3-diaminopropionate + H2O => 2 Ammonium + Pyruvate  (cytosol)
   Genes: c3449

84. 2,5-diketo-D-gluconate reductase
   NADPH + H+ + 2,5-diketo-D-gluconate => NADP+ + 2-Dehydro-L-gulonate  (cytosol)
   Genes: (c0244) or (c3746)

85. 2-dehydro-L-gulonate reductase (NADH)
   H+ + 2-Dehydro-L-gulonate + NADH => L-Idonate + NAD+  (cytosol)
   Genes: c4372

86. L-idonate 5-dehydrogenase
   H+ + 5-Dehydro-D-gluconate + NADH <=> L-Idonate + NAD+  (cytosol)
   Genes: c5368

87. 2-dehydro-L-gulonate reductase (NADPH)
   NADPH + H+ + 2-Dehydro-L-gulonate => NADP+ + L-Idonate  (cytosol)
   Genes: c4372

88. 2,5-diketo-D-gluconate reductase (NADH)
   2,5-diketo-D-gluconate + H+ + NADH => 5-Dehydro-D-gluconate + NAD+  (cytosol)
   Genes: c4372

89. L-indonate 5-dehydrogenase (NADP)
   NADPH + H+ + 5-Dehydro-D-gluconate => NADP+ + L-Idonate  (cytosol)
   Genes: c5368

90. 2,5-diketo-D-gluconate reductase (NADPH)
   NADPH + 2,5-diketo-D-gluconate + H+ => 5-Dehydro-D-gluconate + NADP+  (cytosol)
   Genes: c4372

91. 2,3 dioxo-L-gulonate reductase
   2,3-Dioxo-L-gulonate + H+ + NADH => 3-Dehydro-L-gulonate + NAD+  (cytosol)
   Genes: c4396

92. 3-keto-L-gulonate kinase
   3-Dehydro-L-gulonate + ATP => H+ + ADP + 3-keto-L-gulonate-6-phosphate  (cytosol)
   Genes: c4403

93. L-fucose isomerase, EC 5.3.1.25
   L-Fucose <=> L-fuculose  (cytosol)
   Genes: c3371

94. beta-fructofuranosidase, EC 3.2.1.26
   H2O + Sucrose 6-phosphate => D-Fructose + D-Glucose 6-phosphate  (cytosol)
   Genes: NONE

95. fructose-1-phosphate kinase, EC 2.7.1.56
   D-Fructose 1-phosphate + ATP => D-Fructose 1,6-bisphosphate + H+ + ADP  (cytosol)
   Genes: c2703

96. fructose-1-phosphatase
   D-Fructose 1-phosphate + H2O => D-Fructose + Phosphate  (cytosol)
   Genes: c4619

97. glycerol 2-phosphate phosphatase (periplasmic)
   Glycerol 2-phosphate + H2O => Phosphate + Glycerol  (periplasm)
   Genes: c5045

98. galactarate dehydratase, EC 4.2.1.42
   D-Galactarate => 5-Dehydro-4-deoxy-D-glucarate + H2O  (cytosol)
   Genes: c3883

99. 5-dehydro-4-deoxyglucarate aldolase, EC 4.1.2.20
   5-Dehydro-4-deoxy-D-glucarate => 2-Hydroxy-3-oxopropanoate + Pyruvate  (cytosol)
   Genes: c3881

100. hydroxypyruvate isomerase, EC 5.3.1.22
   Hydroxypyruvate <=> 2-Hydroxy-3-oxopropanoate  (cytosol)
   Genes: c0623

101. tartronate semialdehyde reductase, EC 1.1.1.60
   2-Hydroxy-3-oxopropanoate + H+ + NADH <=> (R)-Glycerate + NAD+  (cytosol)
   Genes: (c0624) or (c3880)

102. L-galactonate oxidoreductase
   L-Galactonate + NAD+ => H+ + D-Tagaturonate + NADH  (cytosol)
   Genes: c5437

103. glucuronate isomerase (D-galacturonate), EC 5.3.1.12
   D-Galacturonate <=> D-Tagaturonate  (cytosol)
   Genes: c3850

104. galactonate dehydratase, EC 4.2.1.6
   D-Galactonate => 2-Dehydro-3-deoxy-D-galactonate + H2O  (cytosol)
   Genes: c4613

105. 2-dehydro-3-deoxygalactonokinase, EC 2.7.1.58
   2-Dehydro-3-deoxy-D-galactonate + ATP => H+ + ADP + 2-Dehydro-3-deoxy-D-galactonate 6-phosphate  (cytosol)
   Genes: c4615

106. galactose isomerase
   D-galactose 6-phosphate <=> D-Tagatose 6-phosphate  (cytosol)
   Genes: c0318

107. Galactitol-1-phosphate dehydrogenase
   Galactitol 1-phosphate + NAD+ <=> H+ + D-Tagatose 6-phosphate + NADH  (cytosol)
   Genes: c2616

108. Phosphofructokinase, EC 2.7.1.11
   D-Tagatose 6-phosphate + ATP => H+ + D-Tagatose 1,6-biphosphate + ADP  (cytosol)
   Genes: c4867

109. aldose-1-epimerase, EC 5.1.3.3
   beta D-Galactose => D-Galactose  (periplasm)
   Genes: c0832

110. a-galactosidase (melibiose), EC 3.2.1.22
   Melibiose + H2O => D-Glucose + D-Galactose  (cytosol)
   Genes: c5124

111. galactokinase, EC 2.7.1.6
   D-Galactose + ATP <=> H+ + ADP + alpha-D-Galactose 1-phosphate  (cytosol)
   Genes: (c2570) or (c0833)

112. glucarate dehydratase, EC 4.2.1.40
   D-Glucarate => 5-Dehydro-4-deoxy-D-glucarate + H2O  (cytosol)
   Genes: c3352

113. glucuronate isomerase (D-glucuronate), EC 5.3.1.12
   D-Glucuronate <=> D-Fructuronate  (cytosol)
   Genes: c3850

114. Mannonate oxidoreductase, EC 1.1.1.57
   D-Mannonate + NAD+ <=> D-Fructuronate + H+ + NADH  (cytosol)
   Genes: c5403

115. 3-hydroxyisobutyrate dehydrogenase
   NAD+ + 2-methyl-3-hydroxypropionic acid => NADH + H+ + Unnamed1  (cytosol)
   Genes: c3297

116. Hydroxypyruvate reductase (NADH)
   Hydroxypyruvate + H+ + NADH => (R)-Glycerate + NAD+  (cytosol)
   Genes: (c1295) or (c4372)

117. Hydroxypyruvate reductase (NADPH)
   Hydroxypyruvate + NADPH + H+ => (R)-Glycerate + NADP+  (cytosol)
   Genes: (c1295) or (c4372)

118. Beta-ketoadipyl-CoA thiolase
   cis-dihydrodiol derivative of phenylacetyl-CoA + 2 H2O + CoA => 3 H+ + Acetyl-CoA + 3-hydroxyadipyl-CoA  (cytosol)
   Genes: NONE

119. acetyl-CoA:acetoacetyl-CoA transferase
   Acetyl-CoA + Acetoacetate => Acetoacetyl-CoA + Acetate  (cytosol)
   Genes: c2764 and c2765

120. Acetyl-CoA:hexanoate-CoA transferase, EC 2.8.3.8
   Acetyl-CoA + Hexanoate (n-C6:0) => Hexanoyl-CoA (n-C6:0CoA) + Acetate  (cytosol)
   Genes: c2764 and c2765

121. 5-keto 4-deoxyuronate isomerase
   5-dehydro-4-deoxy-D-glucuronate <=> 3-deoxy-D-glycero-2,5-hexodiulosonate  (cytosol)
   Genes: c3440

122. b-galactosidase, EC 3.2.1.23
   Lactose + H2O => D-Glucose + D-Galactose  (cytosol)
   Genes: c0459

123. b-galactosidase, EC 3.2.1.108
   H2O + Lactose => D-Glucose + D-Galactose  (periplasm)
   Genes: c2663

124. Lyxose isomerase
   L-Lyxose => L-Xylulose  (cytosol)
   Genes: c4852

125. L-xylulokinase, EC 2.7.1.53
   L-Xylulose + ATP => H+ + ADP + L-Xylulose 5-phosphate  (cytosol)
   Genes: (c0075) or (c4403)

126. malate decarboxylating oxidoreductase (decarboxylating), EC 1.1.1.83
   D-Malate + NAD+ => CO2 + Pyruvate + NADH  (cytosol)
   Genes: NONE

127. methylmalonyl-CoA epimerase, EC 5.1.99.1
   (R)-Methylmalonyl-CoA <=> (S)-Methylmalonyl-CoA  (cytosol)
   Genes: NONE

128. D-mannonate hydrolyase, EC 4.2.1.8
   D-Mannonate => 2-Dehydro-3-deoxy-D-gluconate + H2O  (cytosol)
   Genes: c5402

129. 2-Oxobutanoate formate lyase
   2-Oxobutanoate + CoA => Formate + Propanoyl-CoA  (cytosol)
   Genes: c1038 and c3872

130. 6-phospho-beta-glucosidase
   Unnamed3 + H2O => D-Glucose + D-Glucose 6-phosphate  (cytosol)
   Genes: c2133

131. Phosphoglycolate phosphatase, EC 3.1.3.18
   2-Phosphoglycolate + H2O => Glycolate + Phosphate  (cytosol)
   Genes: c4155

132. Glycolate oxidase
   Glycolate + Ubiquinone-8 => Ubiquinol-8 + Glyoxylate  (cytosol)
   Genes: c3707 and c3708 and c3709

133. Glycolate oxidase
   Glycolate + Menaquinone 8 => Menaquinol 8 + Glyoxylate  (cytosol)
   Genes: c3707 and c3708 and c3709

134. Glycolate oxidase
   Glycolate + 2-Demethylmenaquinone 8 => Glyoxylate + 2-Demethylmenaquinol 8  (cytosol)
   Genes: c3707 and c3708 and c3709

135. Phytase (periplasm)
   6 H2O + myo-Inositol hexakisphosphate => 6 Phosphate + myo-Inositol  (periplasm)
   Genes: c1121

136. phosphomannomutase, EC 5.4.2.8
   D-Mannose 1-phosphate <=> D-Mannose 6-phosphate  (cytosol)
   Genes: c2573

137. mannose 6-phosphate phosphatase
   D-Mannose 6-phosphate + H2O => Phosphate + D-Mannose  (cytosol)
   Genes: c0907

138. hexokinase (D-mannose:ATP), EC 2.7.1.7
   D-Mannose + ATP => H+ + ADP + D-Mannose 6-phosphate  (cytosol)
   Genes: NONE

139. phosphopentomutase 2 (deoxyribose), EC 5.4.2.7
   2-Deoxy-D-ribose 1-phosphate <=> 2-Deoxy-D-ribose 5-phosphate  (cytosol)
   Genes: c5467

140. deoxyribose-phosphate aldolase, EC 4.1.2.4
   2-Deoxy-D-ribose 5-phosphate => Acetaldehyde + Glyceraldehyde 3-phosphate  (cytosol)
   Genes: c5465

141. aldehyde dehydrogenase (acetaldehyde, NADP), EC 1.2.1.4
   Acetaldehyde + NADP+ + H2O => NADPH + 2 H+ + Acetate  (cytosol)
   Genes: c4408

142. ribose 1-phosphokinase
   alpha-D-Ribose 1-phosphate + ATP => D-Ribose 1,5-bisphosphate + H+ + ADP  (cytosol)
   Genes: c4130

143. ribose-1,5-bisphosphokinase
   D-Ribose 1,5-bisphosphate + ATP => ADP + 5-Phospho-alpha-D-ribose 1-diphosphate  (cytosol)
   Genes: c5816

144. ribose 5-phosphate phosphatase
   H2O + alpha-D-Ribose 5-phosphate => Phosphate + D-Ribose  (periplasm)
   Genes: c5045

145. L-rhamnonate dehydratase
   L-rhamnonate <=> 2-keto-3-deoxy-L-rhamnonate (KDR) + H2O  (cytosol)
   Genes: c2789

146. L-rhamnose isomerase, EC 5.3.1.14
   L-Rhamnose <=> L-Rhamnulose  (cytosol)
   Genes: c4852

147. rhamnulokinase, EC 2.7.1.5
   L-Rhamnulose + ATP => H+ + ADP + L-Rhamnulose 1-phosphate  (cytosol)
   Genes: c4853

148. L(+)-tartrate dehydratase, EC 4.2.1.32
   L-tartrate => Oxaloacetate + H2O  (cytosol)
   Genes: c3812 and c3813

149. Taurine dioxygenase, EC 1.14.11.17
   2-Oxoglutarate + O2 + Taurine => Sulfite + H+ + Succinate + Aminoacetaldehyde + CO2  (cytosol)
   Genes: c0476

150. alpha,alpha-trehalase (periplasm), EC 3.2.1.28
   Trehalose + H2O => 2 D-Glucose  (periplasm)
   Genes: c1654

151. UDP-N-acetyl-D-galactosamine pyrophosphohydrolase (periplasm), EC 3.6.1.45
   UDP-N-acetyl-D-galactosamine + H2O => 2 H+ + N-Acetyl-D-galactosamine 1-phosphate + UMP  (periplasm)
   Genes: c0600

152. N-acetyl-D-galactosamine 1-phosphatase (periplasm), EC 3.1.3.10
   N-Acetyl-D-galactosamine 1-phosphate + H2O => N-Acetyl-D-galactosamine + Phosphate  (periplasm)
   Genes: NONE

153. UDP-N-acetyl-D-glucosamine pyrophosphohydrolase (periplasm), EC 3.6.1.45
   H2O + UDP-N-acetyl-D-glucosamine => N-Acetyl-D-glucosamine 1-phosphate + 2 H+ + UMP  (periplasm)
   Genes: c0600

154. N-acetyl-D-glucosamine 1-phosphatase (periplasm), EC 3.1.3.10
   N-Acetyl-D-glucosamine 1-phosphate + H2O => Phosphate + N-Acetyl-D-glucosamine  (periplasm)
   Genes: NONE

155. UDPgalactose pyrophosphohydrolase, EC 3.6.1.45
   H2O + UDPgalactose => 2 H+ + alpha-D-Galactose 1-phosphate + UMP  (periplasm)
   Genes: c0600

156. D-galactose 1-phosphatase, EC 3.1.3.10
   H2O + alpha-D-Galactose 1-phosphate => Phosphate + D-Galactose  (periplasm)
   Genes: NONE

157. UDPglucose pyrophosphohydrolase, EC 3.6.1.45
   UDPglucose + H2O => D-Glucose 1-phosphate + 2 H+ + UMP  (periplasm)
   Genes: c0600

158. UDP-D-glucuronate pyrophosphohydrolase (periplasm), EC 3.6.1.45
   H2O + UDP-D-glucuronate => 2 H+ + D-Glucuronate 1-phosphate + UMP  (periplasm)
   Genes: c0600

159. Glucuronate 1-phosphate phosphatase (periplasm)
   D-Glucuronate 1-phosphate + H2O => Phosphate + D-Glucuronate  (periplasm)
   Genes: NONE

160. Uridine hydrolase, EC 3.2.2.8
   Uridine + H2O => D-Ribose + Uracil  (cytosol)
   Genes: (c2696) or (c0735)

161. alpha-xylosidase
   isoprimeverose => D-Glucose + D-Xylose  (cytosol)
   Genes: c4489

162. xylose isomerase, EC 5.3.1.5
   D-Xylose <=> D-Xylulose  (cytosol)
   Genes: c4385

163. xylulokinase, EC 2.7.1.17
   D-Xylulose + ATP => D-Xylulose 5-phosphate + H+ + ADP  (cytosol)
   Genes: (c4384) or (c0075)